Organism: Bos taurus
Category: Metabolite Pathway / Metabolic
Propagated by homology from SMP0015387

## Reactions
1. L-Serine + PC(18:4(6Z,9Z,12Z,15Z)/20:1(11Z)) => PS(18:4(6Z,9Z,12Z,15Z)/20:1(11Z)) + Choline; catalysed by Phosphatidylserine synthase 1 (PTDSS1); EC 2.7.8.-
2. Transport: PS(18:4(6Z,9Z,12Z,15Z)/20:1(11Z)) [Endoplasmic Reticulum Membrane] => PS(18:4(6Z,9Z,12Z,15Z)/20:1(11Z)) [Mitochondrial Inner Membrane]
3. PS(18:4(6Z,9Z,12Z,15Z)/20:1(11Z)) => PE(18:4(6Z,9Z,12Z,15Z)/20:1(11Z)) + Carbon dioxide; catalysed by Phosphatidylserine decarboxylase proenzyme, mitochondrial (PISD)
4. Transport: PE(18:4(6Z,9Z,12Z,15Z)/20:1(11Z)) [Endoplasmic Reticulum Membrane] => PE(18:4(6Z,9Z,12Z,15Z)/20:1(11Z)) [Mitochondrial Inner Membrane]
5. Ethanolamine + Adenosine triphosphate => Adenosine diphosphate + Hydrogen Ion + O-Phosphoethanolamine; catalysed by Choline kinase alpha (CHKA); EC 2.7.1.82
6. Cytidine triphosphate + O-Phosphoethanolamine => CDP-Ethanolamine + Pyrophosphate; catalysed by Ethanolamine-phosphate cytidylyltransferase (PCYT2); EC 2.7.7.14
7. CDP-Ethanolamine + DG(18:4(6Z,9Z,12Z,15Z)/20:1(11Z)/0:0) => Cytidine monophosphate + PE(18:4(6Z,9Z,12Z,15Z)/20:1(11Z)); catalysed by Ethanolaminephosphotransferase 1 (SELENOI)

## Linked pathways
Phosphatidylcholine Biosynthesis via PC(18:4(6Z,9Z,12Z,15Z)/20:1(11Z))

## Proteins
Phosphatidylserine decarboxylase proenzyme, mitochondrial (PISD, Q58DH2); Ethanolamine-phosphate cytidylyltransferase (PCYT2, Q5EA75); Choline kinase alpha (CHKA, F1MI39); Phosphatidylserine synthase 1 (PTDSS1, Q2KHY9); Ethanolaminephosphotransferase 1 (SELENOI, Q17QM4)

## Metabolites
Adenosine diphosphate; Adenosine triphosphate; CDP-Ethanolamine; Carbon dioxide; Choline; Cytidine monophosphate; Cytidine triphosphate; DG(18:4(6Z,9Z,12Z,15Z)/20:1(11Z)/0:0); Ethanolamine; Hydrogen Ion; L-Serine; O-Phosphoethanolamine; PC(18:4(6Z,9Z,12Z,15Z)/20:1(11Z)); PE(18:4(6Z,9Z,12Z,15Z)/20:1(11Z)); PS(18:4(6Z,9Z,12Z,15Z)/20:1(11Z)); Pyrophosphate

## Description
Phosphatidylethanolamines (PE) are a class of phospholipids that incorporate a phosphoric acid headgroup into a diacylglycerol backbone. They are the second most abundant phospholipid in eukaryotic cell membranes, and contrary to phosphatidylcholine, it is concentrated with phosphatidylserine in the cell membrane's inner leaflet. In the visualization, all enzymes that are dark green in colour are membrane-localized. The first pathway synthesizes phosphatidylethanolamine from ethanolamine via the Kennedy pathway. First, the cytosol-localized enzyme choline/ethanolamine kinase catalyzes the conversion of choline into phosphocholine. Second, choline-phosphate cytidylyltransferase, localized to the endoplasmic reticulum membrane, catalyzes the conversion of phosphocholine to CDP-choline. Last, choline/ethanolaminephosphotransferase catalyzes phosphatidylcholine biosynthesis from CDP-choline. It requires either magnesium or manganese ions as cofactors. Phosphatidylethanolamine is also synthesized from phosphatidylserine at the mitochondrial inner membrane by phosphatidylserine decarboxylase. Phosphatidylserine, itself, is synthesized using a base-exchange reaction with phosphatidylcholine. This reaction is catalyzed by phosphatidylserine synthase which is located in the endoplasmic reticulum membrane.

## References
PMID 19393038, PMID 16305752, PMID 6859873

Pathway: Phosphatidylethanolamine Biosynthesis PE(18:4(6Z,9Z,12Z,15Z)/20:1(11Z)) (SMP0082502, PW083520)